Terpenoid backbone biosynthesis in Pelodictyon luteolum DSM 273
Subsystem of KBase model GCF_000012485.1, a genome-scale metabolic model of Pelodictyon luteolum DSM 273. It holds 14 reactions and 8 genes.
The model file names no subsystems; reactions are grouped by the subsystem or pathway that their identifiers have in BiGG, VMH, KEGG or MetaCyc, so a group may be only a fragment of its pathway.

1. dimethyallyl diphosphate:NADP+ oxidoreductase, EC 1.17.1.2
   NADPH + H+ + 1-Hydroxy-2-methyl-2-butenyl 4-diphosphate -> H2O + NADP + DMAPP  (cytosol)
   Genes: PLUT_RS08965

2. Isopentenyl-diphosphate delta3-delta2-isomerase, EC 5.3.3.2
   Isopentenyldiphosphate <-> DMAPP  (cytosol)
   Genes: PLUT_RS09115

3. Dimethylallyl-diphosphate:isopentenyl-diphosphate, EC 2.5.1.1
   Isopentenyldiphosphate + DMAPP -> PPi + H+ + Geranyldiphosphate  (cytosol)
   Genes: PLUT_RS09120

4. Geranyl-diphosphate:isopentenyl-diphosphate geranyltrans-transferase, EC 2.5.1.10
   Isopentenyldiphosphate + Geranyldiphosphate -> PPi + H+ + Farnesyldiphosphate  (cytosol)
   Genes: PLUT_RS09120

5. trans,trans-Farnesyl-diphosphate:isopentenyl-diphosphate farnesyltranstransferase, EC 2.5.1.29
   Isopentenyldiphosphate + Farnesyldiphosphate -> PPi + H+ + Geranylgeranyl diphosphate  (cytosol)
   Genes: PLUT_RS09120

6. Undecaprenyl diphosphate synthase, EC 2.5.1.31
   8 Isopentenyldiphosphate + Farnesyldiphosphate <-> 8 PPi + 8 H+ + Bactoprenyl diphosphate  (cytosol)
   Genes: PLUT_RS09035

7. (2E,6E)-farnesyl-diphosphate:isopentenyl-diphosphate farnesyltranstransferase (adding 3 isopentenyl units), EC 2.5.1.83
   3 Isopentenyldiphosphate + Farnesyldiphosphate -> 3 PPi + 3 H+ + all-trans-Hexaprenyl diphosphate  (cytosol)

8. 1-Deoxy-D-xylulose-5-phosphate isomeroreductase, EC 1.1.1.267
   NADP + 2-C-methyl-D-erythritol4-phosphate <-> NADPH + H+ + 1-deoxy-D-xylulose5-phosphate  (cytosol)
   Genes: PLUT_RS00380

9. 1-hydroxy-2-methyl-2-(E)-butenyl 4-diphosphate reductase (dmpp), EC 1.17.1.2
   NADH + H+ + 1-Hydroxy-2-methyl-2-butenyl 4-diphosphate -> H2O + NAD + DMAPP  (cytosol)
   Genes: PLUT_RS08965

10. isopentenyl-diphosphate:NAD+ oxidoreductase, EC 1.17.1.2
   NADH + H+ + 1-Hydroxy-2-methyl-2-butenyl 4-diphosphate -> H2O + NAD + Isopentenyldiphosphate  (cytosol)
   Genes: PLUT_RS08965

11. CTP: 2-C-Methyl-D-erythritol 4-phosphate cytidylyltransferase, EC 2.7.7.60
   CTP + 2-C-methyl-D-erythritol4-phosphate <-> PPi + 4--cytidine5-diphospho-2-C-methyl-D-erythritol  (cytosol)
   Genes: PLUT_RS06800

12. ATP:4-(Cytidine 5'-diphospho)-2-C-methyl-D-erythritol 2-phosphotransferase, EC 2.7.1.148
   ATP + 4--cytidine5-diphospho-2-C-methyl-D-erythritol <-> ADP + H+ + 2-phospho-4--cytidine5-diphospho-2-C-methyl-D-erythritol  (cytosol)
   Genes: PLUT_RS07750

13. 2-Phospho-4-(cytidine 5'-diphospho)-2-C-methyl-D-erythritol CMP-lyase (cyclizing), EC 4.6.1.12
   2-phospho-4--cytidine5-diphospho-2-C-methyl-D-erythritol <-> CMP + 2-C-methyl-D-erythritol2-4-cyclodiphosphate  (cytosol)
   Genes: PLUT_RS08270

14. isopentenyl-diphosphate:NAD(P)+ oxidoreductase, EC 1.17.1.2
   NADPH + H+ + 1-Hydroxy-2-methyl-2-butenyl 4-diphosphate -> H2O + NADP + Isopentenyldiphosphate  (cytosol)
   Genes: PLUT_RS08965